AGORA 1.03 Streptococcus constellatus subsp. pharyngis SK1060: Folate metabolism
Organism: Streptococcus constellatus subsp. pharyngis SK1060
15 reactions and 15 genes.

- ATP + Dihydropteroate + L-glutamate(1-) -> ADP + 7,8-Dihydrofolate + H+ + phosphate in the cytosol. dihydrofolate synthase (EC 6.3.2.12, 6.3.2.17), encoded by 1035184.3.peg.1559 or 1035184.3.peg.1560 or 1035184.3.peg.2028 or 1035184.3.peg.2029.
- 7,8-Dihydrofolate + NADP+ <-> Folate + NADPH in the cytosol. dihydrofolate reductase, encoded by g.23362.CDS.728.
- 7,8-Dihydrofolate + H+ + NADPH <-> NADP+ + 5,6,7,8-Tetrahydrofolate in the cytosol. Dihydrofolate Reductase (EC 1.5.1.3), encoded by 1035184.3.peg.896.
- ATP + 4 L-glutamate(1-) + 5,6,7,8-Tetrahydrofolate -> pentaglutamyl folate (THF) + ADP + 3 H2O + H+ + phosphate in the cytosol. Folylpolyglutamate Synthetase, encoded by 1035184.3.peg.1559 or 1035184.3.peg.1560 or 1035184.3.peg.2028 or 1035184.3.peg.2029.
- ATP + L-glutamate(1-) + 5,6,7,8-Tetrahydrofolate -> ADP + H+ + phosphate + Tetrahydrofolyl-[Glu](2) in the cytosol. TetrahydrofolateL-glutamate gamma-ligase (ADP-forming) (EC 6.3.2.17), encoded by (g.23362.CDS.2233 or g.23362.CDS.995 or g.23362.CDS.2438 or g.23362.CDS.1073) and (g.23362.CDS.2233 or g.23362.CDS.995 or g.23362.CDS.1073 or g.23362.CDS.2438).
- ATP + Formate + 5,6,7,8-Tetrahydrofolate -> 10-Formyltetrahydrofolate + ADP + phosphate in the cytosol. Formate-Tetrahydrofolate Ligase, encoded by g.23362.CDS.704.
- 10-Formyltetrahydrofolate + ATP + 4 L-glutamate(1-) -> 10-formyltetrahydrofolate-[Glu](5) + ADP + 3 H2O + H+ + phosphate in the cytosol. Folylpolyglutamate Synthetase (10Fthf), encoded by (g.23362.CDS.2438 or g.23362.CDS.1073 or g.23362.CDS.2233 or g.23362.CDS.995) and (g.23362.CDS.2438 or g.23362.CDS.1073 or g.23362.CDS.995 or g.23362.CDS.2233).
- H2O + 5,10-Methenyltetrahydrofolate <-> 10-Formyltetrahydrofolate + H+ in the cytosol. Methenyltetrahydrofolate Cyclohydrolase (EC 1.5.1.15, 3.5.4.9), encoded by ((g.23362.CDS.704)) or ((g.23362.CDS.1918) and (g.23362.CDS.1918)).
- 5-Formiminotetrahydrofolate + L-glutamate(1-) <-> N-Formimidoyl-L-glutamate + H+ + 5,6,7,8-Tetrahydrofolate in the cytosol. Glutamate formiminotransferase (EC 2.1.2.5) @ Glutamate formyltransferase, encoded by g.23362.CDS.696.
- Glycine + NAD+ + 5,6,7,8-Tetrahydrofolate -> CO2 + 5,10-Methylenetetrahydrofolate + NADH + Ammonium in the cytosol. Glycine Cleavage System (EC 1.4.4.2, 1.8.1.4, 2.1.2.10), encoded by g.23362.CDS.2406.
- 5-Methyltetrahydrofolate + NADP+ <-> 2 H+ + 5,10-Methylenetetrahydrofolate + NADPH in the cytosol. methylenetetrahydrofolate reductase NADPH2, encoded by unknown gene.
- 5,10-Methylenetetrahydrofolate + NADP+ <-> 5,10-Methenyltetrahydrofolate + NADPH in the cytosol. Methylenetetrahydrofolate Dehydrogenase (NADP) (EC 1.5.1.5), encoded by (g.23362.CDS.1918) and (g.23362.CDS.1918).
- 5-formyltetrahydrofolate(2-) + H+ <-> H2O + 5,10-Methenyltetrahydrofolate in the cytosol. aminomethyltransferase, encoded by g.23362.CDS.2406.
- 5,10-Methylenetetrahydrofolate + NAD+ <-> 5,10-Methenyltetrahydrofolate + NADH in the cytosol. Methylenetetrahydrofolate Dehydrogenase (NAD) (EC 1.5.1.15), no gene assigned.
- 5-formyltetrahydrofolate(2-) + ATP -> ADP + 5,10-Methenyltetrahydrofolate + phosphate in the cytosol. 5-Formethyltetrahydrofolate Cyclo-Ligase (EC 6.3.3.2), encoded by g.23362.CDS.968.

Genes: g.23362.CDS.728, 1035184.3.peg.896, 1035184.3.peg.1559, 1035184.3.peg.1560, 1035184.3.peg.2028, 1035184.3.peg.2029, g.23362.CDS.2406, g.23362.CDS.2438, g.23362.CDS.1073, g.23362.CDS.2233, g.23362.CDS.995, g.23362.CDS.968, g.23362.CDS.704, g.23362.CDS.696, g.23362.CDS.1918